Reactions with no subsystem in an organism or community that the file does not name
Subsystem of SRR9206479.asm1 (Gibbons-Lab/2021_microbiome_course_data), a genome-scale metabolic model of an organism or community that the file does not name. It holds 27 reactions and 21 genes.

reaction | equation | compartment | EC | gene rule | PMID
Aryl alcohol dehydrogenase | NADH + Phenylacetaldehyde ⇌ NAD+ + Phenylethyl alcohol | cytosol | - | - | -
Phosphoribosylaminoimidazole carboxylase | 5-amino-1-(5-phospho-D-ribosyl)imidazole + ATP + CO2 + H2O → 5-Carboxyamino-1-(5-phospho-D-ribosyl)imidazole + ADP + 2 H+ + Phosphate | cytosol | - | k141_18_14 | -
Phosphoribosylaminoimidazole carboxymutase | 5-Carboxyamino-1-(5-phospho-D-ribosyl)imidazole → 5-amino-1-(5-phospho-D-ribosyl)imidazole-4-carboxylate | cytosol | - | k141_18_13 | -
L-alanine dehydrogenase | 2 H+ + NADH + Ammonia + Pyruvate → L-Alanine + H2O + NAD+ | cytosol | - | k141_22_4 | -
Biomass reaction | 0.000223 10-Formyltetrahydrofolate + 0.513689 L-Alanine + 0.000223 S-Adenosyl-L-methionine + 0.295792 L-Arginine + 0.241055 L-Asparagine + 0.241055 L-Aspartate + 54.1248 ATP + 0.005205 Calcium + 0.005205 Chloride + 0.000576 CoA + 0.0001 Co2+ + 0.133508 CTP + 0.000709 Copper + 0.09158 L-Cysteine + 0.026166 DATP + 0.027017 DCTP + 0.027017 DGTP + 0.026166 DTTP + 0.000223 FAD + 0.006715 Fe2+ + 0.007808 Iron (Fe3+) + 0.26316 L-Glutamine + 0.26316 L-Glutamate + 0.612638 Glycine + 0.215096 GTP + 48.6015 H2O + 0.094738 L-Histidine + 0.290529 L-Isoleucine + 0.195193 Potassium + 0.450531 L-Leucine + 0.343161 L-Lysine + 0.153686 L-Methionine + 0.008675 Magnesium + 0.000223 5,10-Methylenetetrahydrofolate + 0.000691 Manganese + 0.0001 Menaquinol 8 + 0.001831 NAD+ + 0.000447 NADP+ + 0.185265 L-Phenylalanine + 0.221055 L-Proline + 0.000223 Pyridoxal 5'-phosphate + 0.000223 Riboflavin C17H20N4O6 + 0.215792 L-Serine + 0.004338 Sulfate + 0.000223 5,6,7,8-Tetrahydrofolate + 0.000223 Thiamine diphosphate + 0.253687 L-Threonine + 0.056843 L-Tryptophan + 0.137896 L-Tyrosine + 0.1 Undecaprenyl-diphospho-N-acetylmuramoyl-(N-acetylglucosamine)-L-ala-D-glu-meso-2,6-diaminopimeloyl-D-ala-D-ala + 0.144104 UTP + 0.423162 L-Valine + 0.000341 Zinc → 53.95 ADP + 53.95 H+ + 53.9457 Phosphate + 0.773903 Diphosphate | cytosol | - | - | -
L-aspartate oxidase (deaminating; oxaloacetate) | L-Aspartate + H2O + O2 → Hydrogen peroxide + H+ + Ammonia + Oxaloacetate | cytosol | - | k141_45_375 | -
Catalase  periplasm | 2 Hydrogen peroxide → 2 H2O + O2 | periplasm | - | k141_28_23 | -
CTP synthase (NH3) | ATP + Ammonia + UTP → ADP + CTP + H+ + Phosphate | cytosol | - | k141_16_67 | -
FGFT | N2-Formyl-N1-(5-phospho-D-ribosyl)glycinamide + 2 H+ + 5,6,7,8-Tetrahydrofolate → N1-(5-Phospho-D-ribosyl)glycinamide + H2O + 5,10-Methenyltetrahydrofolate | cytosol | - | k141_18_19 or k141_47_37 | -
Fumarate reductase NADH | Fumarate + H+ + NADH → NAD+ + Succinate | cytosol | - | k141_3_71 | -
Aldose 1 epimerase | D-Galactose ⇌ Alpha D galactose | cytosol | - | k141_28_5 | -
Galactokinase | Alpha D galactose + ATP → ADP + Alpha-D-Galactose 1-phosphate + H+ | cytosol | - | k141_54_79 | -
Glutamine synthetase | ATP + L-Glutamate + Ammonia → ADP + L-Glutamine + Phosphate | cytosol | - | k141_32_27 | -
Glutamyl tRNA synthetase | ATP + L-Glutamate + TRNA (Glu) → AMP + L-Glutamyl-tRNA(Glu) + Diphosphate | cytosol | - | k141_28_4 | -
Glycine oxidoreductase (NADH) | Glyoxylate + 2 H+ + NADH + Ammonia → Glycine + H2O + NAD+ | cytosol | - | k141_22_4 | -
Histidinol dehydrogenase | L-Histidinol + NAD+ → 2 H+ + L-Histidinal + NADH | cytosol | - | k141_41_29 | -
Histidinal dehydrogenase | H2O + L-Histidinal + NAD+ → H+ + L-Histidine + NADH | cytosol | - | k141_41_29 | -
2C-methyl-D-erythritol 2,4 cyclodiphosphate dehydratase (FRDX) | 2-C-methyl-D-erythritol 2,4-cyclodiphosphate + 2 Reduced ferredoxin + H+ → 2 Oxidized ferredoxin + 1-hydroxy-2-methyl-2-(E)-butenyl 4-diphosphate + H2O | cytosol | - | k141_45_126 | -
NADH peroxidase | Hydrogen peroxide + H+ + NADH → 2 H2O + NAD+ | cytosol | 1.11.1.1 | k141_45_120 and k141_45_121 | -
NADH oxidase | H+ + NADH + O2 → Hydrogen peroxide + NAD+ | cytosol | 1.6.3.1, 1.6.3.3 | k141_22_20 | -
PDC | 2-(alpha-Hydroxyethyl)thiamine diphosphate ⇌ Acetaldehyde + Thiamine diphosphate | cytosol | - | - | -
Pyruvate acetaldehydetransferase (decarboxylating) | 2 H+ + Pyruvate + Thiamine diphosphate → 2-(alpha-Hydroxyethyl)thiamine diphosphate + CO2 | cytosol | - | k141_39_32 | -
2-aceto-2-hydroxybutanoate synthase | 2-(alpha-Hydroxyethyl)thiamine diphosphate + 2-Oxobutanoate → (S)-2-Aceto-2-hydroxybutanoate + H+ + Thiamine diphosphate | cytosol | - | k141_39_32 | -
Acetolactate synthase | 2-(alpha-Hydroxyethyl)thiamine diphosphate + Pyruvate → (S)-2-Acetolactate + H+ + Thiamine diphosphate | cytosol | - | k141_39_32 | -
Phosphonate hydrogenase (periplasm) | H2O + Phosphonate → Hydrogen + Phosphate | periplasm | - | k141_70_4 | -
Prenyl transferase | Farnesyl diphosphate + 4 Isopentenyl diphosphate → All-trans-Heptaprenyl diphosphate + 4 Diphosphate | cytosol | - | k141_37_9 | -
Urease | H2O + Urea → CO2 + 2 Ammonia | cytosol | - | - | -